Pyruvate Metabolism in Lactiplantibacillus plantarum WCFS1
Subsystem of MD2 (SystemsBioinformatics/pub-data), a genome-scale metabolic model of Lactiplantibacillus plantarum WCFS1. It holds 5 reactions and 6 genes.

reaction | equation | compartment | EC | gene rule | PMID
D-lactate dehydrogenase | D-Lactate + NAD+ ⇌ H+ + NADH + Pyruvate | cytosol | 1.1.1.28 | lp_2057 [lp_2057_SA_RS13445] | -
Pyruvate formate lyase | CoA + Pyruvate ⇌ Acetyl-CoA + Formate | cytosol | 2.3.1.54 | lp_3313 [lp_3313_LLMG_RS03285] and lp_3314 [lp_3314_LLMG_RS10005] | -
2-Oxobutanoate formate lyase | 2-Oxobutanoate + CoA → Formate + Propanoyl-CoA | cytosol | 2.3.1.-, 2.3.1.54 | lp_2598 [lp_2598_CLJU_RS12800] or lp_2596 [lp_2596_CLJU_RS19615] | -
L-Lactate dehydrogenase (menaquinone) | L-Lactate + Menaquinone 8 → Menaquinol 8 + Pyruvate | cytosol | 1.1.2.3 | lp_3586 [lp_3586_Rv1872c] | -
L-Lactate dehydrogenase (ubiquinone) | L-Lactate + Ubiquinone-8 → Pyruvate + Ubiquinol-8 | cytosol | 1.1.2.3 | lp_3586 [lp_3586_Rv1872c] | -